L-methionine degradation III in an organism or community that the file does not name
Subsystem of filtered-Reactions.tbl (DriesClose/Validation-PaRMMoSaHN), a genome-scale metabolic model of an organism or community that the file does not name. It holds 17 reactions and 5 genes.

- NAD + Ethanol ⇌ H+ + NADH + Acetaldehyde in the cytosol. Ethanol:NAD+ oxidoreductase (EC 1.1.1.1), encoded by MAHDIM_12250.
- NAD + Glycerol ⇌ H+ + NADH + D-Glyceraldehyde in the cytosol. Glycerol:NAD+ oxidoreductase (EC 1.1.1.1), encoded by MAHDIM_01965 or MAHDIM_02315 or MAHDIM_07010 or MAHDIM_10890 or MAHDIM_12250.
- NAD + Retinol ⇌ H+ + NADH + Retinal in the cytosol. Retinol:NAD+ oxidoreductase (EC 1.1.1.1), encoded by MAHDIM_12250.
- H+ + NADH + Propanal ⇌ NAD + Optal in the cytosol. Propane-1,3-diol:NAD+ 1-oxidoreductase (EC 1.1.1.1), encoded by MAHDIM_12250.
- NAD + 2-phenylethanol ⇌ H+ + NADH + alpha-Tolualdehyde in the cytosol. Phenylethylalcohol:NAD+ oxidoreductase (EC 1.1.1.1), encoded by MAHDIM_12250.
- NAD + Tyrosol ⇌ H+ + NADH + 4-Hydroxyphenylacetaldehyde in the cytosol. 4-Hydroxyphenylethanol:NAD+ oxidoreductase (EC 1.1.1.1), encoded by MAHDIM_12250.
- NAD + 5beta-Cholestane-3alpha,7alpha,26-triol ⇌ H+ + NADH + 3alpha,7alpha-Dihydroxy-5beta-cholestan-26-al in the cytosol. rxn03282 (EC 1.1.1.1), encoded by MAHDIM_12250.
- NAD + 3,4-Dihydroxyphenylethyleneglycol ⇌ H+ + NADH + 3,4-Dihydroxymandelaldehyde in the cytosol. 3,4-Dihydroxyphenylethyleneglycol:NAD+ oxidoreductase (EC 1.1.1.1), encoded by MAHDIM_12250.
- NAD + Isoamyl alcohol ⇌ H+ + NADH + 3-Methylbutanal in the cytosol. 3-Methylbutanol:NAD(P) oxidoreductase (EC 1.1.1.1), encoded by MAHDIM_12250.
- NAD + 1-Naphthalenemethanol ⇌ H+ + NADH + 1-Naphthaldehyde in the cytosol. 1-hydroxymethylnaphthalene:NAD+ oxidoreductase (EC 1.1.1.1), encoded by MAHDIM_12250.
- NAD + (2-Naphthyl)methanol ⇌ H+ + NADH + 2-Naphthaldehyde in the cytosol. (2-naphthyl)methanol:NAD+ oxidoreductase (EC 1.1.1.1), encoded by MAHDIM_12250.
- H+ + NADH + Chloral hydrate → H2O + NAD + Trichloroethanol in the cytosol. Trichloroethanol:NAD+ oxidoreductase (EC 1.1.1.1), encoded by MAHDIM_12250.
- H+ + NADH + Aldophosphamide ⇌ NAD + Alcophosphamide in the cytosol. alcophosphamide:NAD+ oxidoreductase (EC 1.1.1.1), encoded by MAHDIM_12250.
- NAD + 2-Phenyl-1,3-propanediol monocarbamate ⇌ H+ + NADH + 3-Carbamoyl-2-phenylpropionaldehyde in the cytosol. 2-phenyl-1,3-propanediol monocarbamate:NAD+ oxidoreductase (EC 1.1.1.1), encoded by MAHDIM_12250.
- NAD + 4-Hydroxy-5-phenyltetrahydro-1,3-oxazin-2-one ⇌ H+ + NADH + 5-Phenyl-1,3-oxazinane-2,4-dione in the cytosol. 4-hydroxy-5-phenyltetrahydro-1,3-oxazin-2-one:NAD+ oxidoreductase (EC 1.1.1.1), encoded by MAHDIM_12250.
- NAD + trans-3-Chloro-2-propene-1-ol ⇌ H+ + NADH + 3-Chloroallyl aldehyde in the cytosol. trans-3-Chloro-2-propene-1-ol:NAD+ oxidoreductase (EC 1.1.1.1), encoded by MAHDIM_12250.
- NAD + cis-3-Chloro-2-propene-1-ol ⇌ H+ + NADH + cis-3-Chloroallyl aldehyde in the cytosol. cis-3-Chloro-2-propene-1-ol:NAD+ oxidoreductase (EC 1.1.1.1), encoded by MAHDIM_12250.